Oryza_sativa_SEED_model (rtsantos3/RiceMM): genome-scale metabolic model of Oryza sativa
File Osativa-v7.0.sbml in the GitHub repository rtsantos3/RiceMM.

The model has 1104 reactions, 1179 metabolites and 839 genes. Metabolites by compartment: stroma_0 349, cytosol_0 332, mitochondria_0 184, peroxisome_0 118, endoplasmic_Reticulum_0 62, nucleus_0 54, extracellular_0 30, vacuole_0 24, Golgi_0 13, cell_Wall_0 12, mitochondria_IMMem_0 1.
The model file names no subsystems; reactions are grouped by the subsystem or pathway that their identifiers have in BiGG, VMH, KEGG or MetaCyc, so a group may be only a fragment of its pathway.

Subsystems (reactions, genes):
- Transport: 248, 51
- Pyrimidine metabolism: 59, 33
- Purine metabolism: 46, 39
- Glycolysis / Gluconeogenesis: 45, 102
- Reactions with no subsystem: 42, 51
- Phenylpropanoid biosynthesis: 32, 29
- Cysteine and methionine metabolism: 25, 36
- Arginine and proline metabolism: 25, 17
- Fatty acid biosynthesis: 25, 24
- Glycine, serine and threonine metabolism: 24, 27
- Terpenoid backbone biosynthesis: 24, 17
- Nicotinate and nicotinamide metabolism: 22, 13
- Alanine, aspartate and glutamate metabolism: 21, 26
- Ubiquinone and other terpenoid-quinone biosynthesis: 21, 20
- Phenylalanine, tyrosine and tryptophan biosynthesis: 18, 22
- Exchange and demand reactions: 18, 0
- Pentose phosphate pathway: 17, 18
- Citrate cycle (TCA cycle): 16, 23
- Glyoxylate and dicarboxylate metabolism: 15, 28
- Riboflavin metabolism: 15, 7
- Vitamin B6 metabolism: 14, 3
- One carbon pool by folate: 14, 12
- Folate biosynthesis: 14, 4
- superpathway of fatty acid biosynthesis II (plant): 12, 12
- Thiamine metabolism: 11, 8
- Starch and sucrose metabolism: 10, 32
- Histidine metabolism: 10, 7
- Pantothenate and CoA biosynthesis: 9, 9
- long-chain fatty acid activation: 9, 10
- Valine, leucine and isoleucine degradation: 9, 4
- Valine, leucine and isoleucine biosynthesis: 8, 11
- Carbon fixation in photosynthetic organisms: 7, 17
- Glutathione metabolism: 7, 6
- Phenylalanine metabolism: 7, 16
- Pyruvate metabolism: 6, 9
- suberin monomers biosynthesis: 6, 4
- C4 photosynthetic carbon assimilation cycle, NADP-ME type: 6, 0
- Cutin, suberine and wax biosynthesis: 6, 2
- fatty acid elongation -- saturated: 6, 4
- (aminomethyl)phosphonate degradation: 5, 15
- Lysine biosynthesis: 5, 7
- oleate biosynthesis I (plants): 5, 16
- oxygenic photosynthesis: 5, 55
- superpathway of acetyl-CoA biosynthesis: 5, 8
- Pentose and glucuronate interconversions: 4, 10
- Sulfur metabolism: 4, 3
- Flavonoid biosynthesis: 4, 3
- C4 photosynthetic carbon assimilation cycle, NAD-ME type: 4, 0
- 2-oxoisovalerate decarboxylation to isobutanoyl-CoA: 4, 5
- ubiquinol-9 biosynthesis (prokaryotic): 4, 2
- superpathway of branched chain amino acid biosynthesis: 4, 3
- NAD/NADH phosphorylation and dephosphorylation: 3, 2
- Nitrogen metabolism: 3, 3
- Cyanoamino acid metabolism: 3, 3
- Biotin metabolism: 3, 3
- ophiobolin F biosynthesis: 3, 3
- octane oxidation: 3, 10
- fatty acid salvage: 3, 10
- heterolactic fermentation: 3, 2
- phytyl diphosphate biosynthesis: 3, 1
- cis-vaccenate biosynthesis: 3, 7
- 2-oxoglutarate decarboxylation to succinyl-CoA: 3, 6
- L-methionine biosynthesis I: 3, 2
- ubiquinol-9 biosynthesis (eukaryotic): 3, 2
- chlorophyll a biosynthesis II: 3, 1
- monolignol glucosides biosynthesis: 3, 0
- gamma-linolenate biosynthesis II (animals): 3, 10
- molybdenum cofactor biosynthesis: 3, 2
- thioredoxin pathway: 3, 3
- C4 photosynthetic carbon assimilation cycle, PEPCK type: 3, 0
- itaconate biosynthesis I: 3, 0
- Fatty Acid Degradation: 2, 4
- Glycerophospholipid metabolism: 2, 5
- Amino sugar and nucleotide sugar metabolism: 2, 3
- Galactose metabolism: 2, 12
- Ascorbate and aldarate metabolism: 2, 1
- Fructose and mannose metabolism: 2, 5
- biotin biosynthesis I: 2, 5
- superpathway of purine nucleotides de novo biosynthesis II: 2, 4
- pyrimidine deoxyribonucleotides de novo biosynthesis III: 2, 4
- L-methionine biosynthesis II (plants): 2, 1
- superpathway of ammonia assimilation (plants): 2, 1
- pyridoxal 5'-phosphate biosynthesis II: 2, 4
- phylloquinol biosynthesis: 2, 1
- cutin biosynthesis: 2, 2
- thiazole biosynthesis III (eukaryotes): 2, 1
- assimilatory sulfate reduction II: 2, 1
- ribose phosphorylation: 2, 1
- sucrose degradation II (sucrose synthase): 2, 7
- pyruvate fermentation to ethanol II: 1, 5
- superpathway of chorismate metabolism: 1, 0
- S-methyl-L-methionine cycle: 1, 1
- Fatty acid elongation: 1, 1
- N-glucosylnicotinate metabolism: 1, 0
- Synthesis and degradation of ketone bodies: 1, 3
- Tyrosine metabolism: 1, 1
- L-lysine biosynthesis I: 1, 2
- beta-Alanine metabolism: 1, 1
- ATP biosynthesis: 1, 6
- superpathway of histidine, purine, and pyrimidine biosynthesis: 1, 1
- sporopollenin precursors biosynthesis: 1, 1
- Biosynthesis of unsaturated fatty acids: 1, 1
- glycerol-3-phosphate to cytochrome bo oxidase electron transfer: 1, 1
- L-methionine salvage from L-homocysteine: 1, 4
- aerobic respiration I (cytochrome c): 1, 1
- superpathway of cytosolic glycolysis (plants), pyruvate dehydrogenase and TCA cycle: 1, 6
- nitrate reduction II (assimilatory): 1, 2
- mannitol degradation II: 1, 8
- mixed acid fermentation: 1, 6
- plastoquinol-9 biosynthesis I: 1, 2
- UDP-beta-L-arabinose biosynthesis II (from beta-L-arabinose): 1, 2
- luteolin biosynthesis: 1, 1
- pyridine nucleotide cycling (plants): 1, 2
- methylerythritol phosphate pathway II: 1, 1
- 5'-deoxyadenosine degradation I: 1, 0

Biomass reaction Plant Leaf Core auto biomass: 0.13 Glycerol-3-phosphate [cytosol_0] + 0.096 L-Proline [cytosol_0] + 0.15 Glycine [cytosol_0] + 0.0003 NAD [cytosol_0] + 0.172 L-Leucine [cytosol_0] + 0.038 L-Histidine [cytosol_0] + 0.000155 Plastoquinol-9 [cytosol_0] + 0.0001 FAD [cytosol_0] + 0.21 Cl- [cytosol_0] + 0.098 L-Aspartate [cytosol_0] + 30.027 ATP [cytosol_0] + 0.55 4-Coumarate [cytosol_0] + 0.0001 NADPH [cytosol_0] + 0.074 L-Phenylalanine [cytosol_0] + 0.127 L-Valine [cytosol_0] + 0.000136 CoA [cytosol_0] + 0.0001 Pyridoxal phosphate [cytosol_0] + 30 H2O [cytosol_0] + 0.0001 5-10-Methylenetetrahydrofolate [cytosol_0] + 0.0001 2,3-dimethoxy-5-methyl-6-[(2E,6E,10E,14E,18E,22E,26E,30E)-3,7,11,15,19,23,27,31,35-nonamethylhexatriaconta-2,6,10,14,18,22,26,30,34-nonaen-1-yl]benzene-1,4-diol [cytosol_0] + 0.039 L-Lactate [cytosol_0] + 0.0001 5-Methyltetrahydrofolate [cytosol_0] + 0.161 L-Alanine [cytosol_0] + 0.026 CTP [cytosol_0] + 0.056 L-Asparagine [cytosol_0] + 0.071 L-Glutamine [cytosol_0] + 0.011 ocdca [cytosol_0] + 0.0001 10-Formyltetrahydrofolate [cytosol_0] + 0.026 dGTP [cytosol_0] + 0.329 Palmitate [cytosol_0] + 0.049 L-Tyrosine [cytosol_0] + 0.307 K+ [cytosol_0] + 0.027 UTP [cytosol_0] + 0.076 Ferulate [cytosol_0] + 0.03 TTP [cytosol_0] + 0.086 cis-Aconitate [cytosol_0] + 0.0001 FMN [cytosol_0] + 0.096 L-Lysine [cytosol_0] + 1.59 ALPHA-D-GLUCOSE [cytosol_0] + 0.0001 5-Formyltetrahydrofolate [cytosol_0] + 0.03 dATP [cytosol_0] + 0.026 dCTP [cytosol_0] + 0.0001 TPP [cytosol_0] + 0.13 L-Glutamate [cytosol_0] + 0.2271 FRUCTOSE [cytosol_0] + 0.001 Phosphopantetheine [cytosol_0] + 0.026 GTP [cytosol_0] + 0.024 L-Tryptophan [cytosol_0] + 0.1 L-Serine [cytosol_0] + 0.096 L-Threonine [cytosol_0] + 0.029 L-Cysteine [cytosol_0] + 0.11 L-Arginine [cytosol_0] + 0.766 UDP-xylose [cytosol_0] + 0.0001 Tetrahydrofolate [cytosol_0] + 0.0001 BIOT [cytosol_0] + 0.013 Citrate [cytosol_0] + 0.0001 5-10-Methenyltetrahydrofolate [cytosol_0] + 0.015 Oleate [cytosol_0] + 0.000975 Phytonadiol [stroma_0] + 0.049 L-Methionine [cytosol_0] + 0.00013 NADP [cytosol_0] + 0.00015 NADH [cytosol_0] + 0.000543 S-Adenosyl-L-methionine [cytosol_0] + 0.0377 beta-D-Ribofuranose [cytosol_0] + 0.0757 Oxaloacetate [cytosol_0] + 0.083 L-Isoleucine [cytosol_0] + 0.037 L-Malate [cytosol_0] => Biomass [cytosol_0] + 30 H+ [cytosol_0] + 30 ADP [cytosol_0] + 0.218 PPi [cytosol_0] + 0.766 UDP [cytosol_0] + 30 Phosphate [cytosol_0]

Biomass reaction Plant Leaf auto biomass: 0.00013 NADP [cytosol_0] + 0.00015 NADH [cytosol_0] + 0.049 L-Methionine [cytosol_0] + 0.000975 Phytonadiol [stroma_0] + 0.000543 S-Adenosyl-L-methionine [cytosol_0] + 0.0377 beta-D-Ribofuranose [cytosol_0] + 0.0066 L-Ascorbate [cytosol_0] + 0.0757 Oxaloacetate [cytosol_0] + 0.083 L-Isoleucine [cytosol_0] + 0.037 L-Malate [cytosol_0] + 0.049 L-Tyrosine [cytosol_0] + 0.307 K+ [cytosol_0] + 0.027 UTP [cytosol_0] + 0.03 TTP [cytosol_0] + 0.086 cis-Aconitate [cytosol_0] + 0.076 Ferulate [cytosol_0] + 0.096 L-Lysine [cytosol_0] + 0.0001 FMN [cytosol_0] + 1.59 ALPHA-D-GLUCOSE [cytosol_0] + 0.03 dATP [cytosol_0] + 0.026 dCTP [cytosol_0] + 0.0001 5-Formyltetrahydrofolate [cytosol_0] + 0.13 L-Glutamate [cytosol_0] + 0.0001 TPP [cytosol_0] + 0.001 Phosphopantetheine [cytosol_0] + 0.2271 FRUCTOSE [cytosol_0] + 0.1 L-Serine [cytosol_0] + 0.096 L-Threonine [cytosol_0] + 0.024 L-Tryptophan [cytosol_0] + 0.026 GTP [cytosol_0] + 0.11 L-Arginine [cytosol_0] + 0.029 L-Cysteine [cytosol_0] + 0.766 UDP-xylose [cytosol_0] + 0.0001 Tetrahydrofolate [cytosol_0] + 0.0001 BIOT [cytosol_0] + 0.0001 5-10-Methenyltetrahydrofolate [cytosol_0] + 0.013 Citrate [cytosol_0] + 0.015 Oleate [cytosol_0] + 0.0001 NADPH [cytosol_0] + 0.55 4-Coumarate [cytosol_0] + 0.127 L-Valine [cytosol_0] + 0.074 L-Phenylalanine [cytosol_0] + 0.000136 CoA [cytosol_0] + 0.0001 5-10-Methylenetetrahydrofolate [cytosol_0] + 30 H2O [cytosol_0] + 0.0001 Pyridoxal phosphate [cytosol_0] + 0.0001 5-Methyltetrahydrofolate [cytosol_0] + 0.039 L-Lactate [cytosol_0] + 0.0001 2,3-dimethoxy-5-methyl-6-[(2E,6E,10E,14E,18E,22E,26E,30E)-3,7,11,15,19,23,27,31,35-nonamethylhexatriaconta-2,6,10,14,18,22,26,30,34-nonaen-1-yl]benzene-1,4-diol [cytosol_0] + 0.161 L-Alanine [cytosol_0] + 0.026 CTP [cytosol_0] + 0.056 L-Asparagine [cytosol_0] + 0.071 L-Glutamine [cytosol_0] + 0.011 ocdca [cytosol_0] + 0.0001 10-Formyltetrahydrofolate [cytosol_0] + 0.026 dGTP [cytosol_0] + 0.329 Palmitate [cytosol_0] + 0.0026 beta-Carotene [cytosol_0] + 0.13 Glycerol-3-phosphate [cytosol_0] + 0.096 L-Proline [cytosol_0] + 0.15 Glycine [cytosol_0] + 0.0003 NAD [cytosol_0] + 0.172 L-Leucine [cytosol_0] + 0.000155 Plastoquinol-9 [cytosol_0] + 0.038 L-Histidine [cytosol_0] + 0.0001 FAD [cytosol_0] + 0.21 Cl- [cytosol_0] + 0.098 L-Aspartate [cytosol_0] + 0.00033 Vitamin E [cytosol_0] + 30.027 ATP [cytosol_0] => 30 Phosphate [cytosol_0] + 0.766 UDP [cytosol_0] + 30 ADP [cytosol_0] + 0.218 PPi [cytosol_0] + Biomass [cytosol_0] + 30 H+ [cytosol_0]